One subsystem of iGD1575_refined_model (diCenzo-GC/Tn-Core), a genome-scale metabolic model of an organism or community that the file does not name: 5 reactions and 8 genes.
The model file names no subsystems; reactions are grouped by the subsystem or pathway that their identifiers have in BiGG, VMH, KEGG or MetaCyc, so a group may be only a fragment of its pathway.

1. (S)-3-Hydroxybutanoyl-CoA 3-epimerase, EC 5.1.2.3
   (S)-3-Hydroxybutyryl-CoA <-> (R)-3-Hydroxybutanoyl-CoA  (cytosol)
   Genes: smc02227
   Note: PROTEIN_ASSOCIATION:fadB;KEGG_RID:R03276;PROTEIN_CLASS:5.1.2.3

2. (S)-3-Hydroxybutanoyl-CoA:NAD+ oxidoreductase, EC 1.1.1.211, 1.1.1.35
   NAD + (S)-3-Hydroxybutyryl-CoA <-> H+ + NADH + Acetoacetyl-CoA  (cytosol)
   Genes: (smc01638 or smc02227) and smc02227
   Note: PROTEIN_ASSOCIATION:((smc01638 or fadB) and fadB);KEGG_RID:R01975;PROTEIN_CLASS:1.1.1.35

3. Acetyl-CoA:acetyl-CoA C-acetyltransferase, EC 2.3.1.9
   2 Acetyl-CoA <-> CoA + Acetoacetyl-CoA  (cytosol)
   Genes: smb20589
   Note: PROTEIN_ASSOCIATION:((smc00262 or fadA or smc00966) or (pcaF or fadA or smc00966 or sma1450 or phbA));KEGG_RID:R00238;PROTEIN_CLASS:2.3.1.16

4. (S)-3-Hydroxybutanoyl-CoA hydro-lyase, EC 4.2.1.-, 4.2.1.17, 4.2.1.55
   (S)-3-Hydroxybutyryl-CoA <-> H2O + Crotonyl-CoA  (cytosol)
   Genes: smb21633 or smc01806 or smc01669 or smc00976
   Note: PROTEIN_ASSOCIATION:(paaG or smc01806 or smc01669 or smc00976);KEGG_RID:R03026;PROTEIN_CLASS:4.2.1.17

5. Butanoyl-CoA:oxygen 2-oxidoreductase, EC 1.3.3.6, 1.3.8.1, 1.3.99.-
   Crotonyl-CoA + FADH2 -> Butyryl-CoA + FAD  (cytosol)
   Genes: smb21121
   Note: PROTEIN_ASSOCIATION:ivdH;KEGG_RID:R01175;PROTEIN_CLASS:1.3.99.-

Subsystem: Fatty Acid Degradation